One subsystem of reduced_model_ZeLa_P2_Bio145 (LewisLabUCSD/iCHO3K), a genome-scale metabolic model of an organism or community that the file does not name: 3 reactions and 3 genes.

1. D-Alanine transport to perixosome
   d-alanine [cytosol] -> d-alanine [peroxisome]

2. D-Alanine Oxidase (x), EC 1.4.3.19, 1.4.3.3
   h2o + o2 + d-alanine -> pyruvate + hydrogen peroxide + ammonium  (peroxisome)
   Genes: Dao

3. pyruvate peroxisomal transport via proton symport
   proton [cytosol] + pyruvate [cytosol] <-> pyruvate [peroxisome] + proton [peroxisome]
   Genes: Slc16a1 or Slc16a7

Genes: Dao, Slc16a1, Slc16a7

Subsystem: D-ALANINE METABOLISM